purine nucleobases degradation II (anaerobic) in Pseudomonas putida KT2440
Subsystem of RA8 (SystemsBioinformatics/pub-data), a genome-scale metabolic model of Pseudomonas putida KT2440. It holds 9 reactions and 15 genes.

- L-serine → 2-aminoprop-2-enoate + H+ + H2O in the system. L-serine dehydratase;L-serine deaminase;L-serine ammonia-lyase, encoded by PP_0297 or PP_0987 or PP_2930 or PP_3144.
- acetyl-CoA + phosphate ⇌ acetyl phosphate + coenzyme A in the system. phosphotransacetylase;phosphate acetyltransferase (EC 2.3.1.8), encoded by PP_0774.
- acetate + ATP ⇌ acetyl phosphate + ADP in the system. acetate kinase (EC 2.7.2.1), encoded by PP_1457.
- guanine + H+ + H2O → ammonium + xanthine in the system. guanine deaminase (EC 3.5.4.3), encoded by PP_4281.
- 2-iminopropanoate + H+ + H2O → ammonium + pyruvate in the system. 2-iminopropanoate deaminase (EC 3.5.99.10), encoded by PP_5303.
- (-)CH2H4folate + NADP+ ⇌ 5-10-METHENYL-THF-GLU-N + NADPH in the system. 5,10-methylenetetrahydrofolate:NADP+ oxidoreductase;methylenetetrahydrofolate dehydrogenase;NADP-dependent methylenetetrahydrofolate dehydrogenase;NADP-dependent methylene tetrahydrofolate dehydrogenase;NADP+-dependent methylenetetrahydrofolate dehydrogenase (EC 1.5.1.5), encoded by PP_1945 or PP_2265.
- 5-10-METHENYL-THF-GLU-N + H2O ⇌ FORMYL-THF-GLU-N + H+ in the system. 5,10-methenyl-tetrahydropteroyl-[gamma-Glu] 5-hydrolase (decyclizing);methenyl tetrahydrofolate cyclohydrolase;5,10-methenyltetrahydrofolate 5-hydrolase (decyclizing);methenyltetrahydrofolate cyclohydrolase (EC 3.5.4.9), encoded by PP_1945 or PP_2265.
- FORMYL-THF-GLU-N + H2O → formate + H+ + H4PteGlun in the system. formyltetrahydrofolate deformylase;10-formyltetrahydrofolate hydrolase (EC 3.5.1.10), encoded by PP_0327 or PP_1367 or PP_1943.
- L-serine + H4PteGlun ⇌ glycine + (-)CH2H4folate + H2O in the system. 5,10-methylenetetrahydrofolate:glycine hydroxymethyltransferase;serine hydroxymethyltransferase (EC 2.1.2.1), encoded by PP_0322 or PP_0671.